Pathway: Nucleotide excision repair - Bifidobacterium animalis subsp. lactis V9
KEGG pathway blv03420
Organism: Bifidobacterium animalis subsp. lactis V9 (Prokaryotes > Bacteria > Actinomycetota > Bifidobacterium)
Genes are placed on KEGG's reference pathway by orthology. The organism may not use every step.
Class: Genetic Information Processing > Replication and repair

## Genes
- BalV_0983: transcription-repair coupling factor [K03723; EC 5.6.2.4]
- BalV_0020: ABC transporter related protein [K03701]
- uvrA (BalV_0822): excinuclease ABC subunit A [K03701]
- BalV_0949: excinuclease ABC subunit B [K03702]
- BalV_0821: excinuclease ABC subunit C [K03703]
- BalV_0910: Superfamily I DNA and RNA helicase [K03657; EC 5.6.2.4]
- BalV_1220: DNA helicase II [K03657; EC 5.6.2.4]
- BalV_1290: ATP-dependent DNA helicase [K03657; EC 5.6.2.4]
- BalV_0944: DNA polymerase I [K02335; EC 2.7.7.7]
- BalV_0672: LigA [K01972; EC 6.5.1.2]
